One subsystem of Recon3D_consistent (saracardoso/Metabolic_Models), a genome-scale metabolic model of Homo sapiens: 3 reactions and 3 genes.
The model file names no subsystems; reactions are grouped by the subsystem or pathway that their identifiers have in BiGG, VMH, KEGG or MetaCyc, so a group may be only a fragment of its pathway.

1. Pyruvate peroxisomal transport via proton symport
   H+ [cytosol] + Pyruvate [cytosol] <-> H+ [peroxisome/glyoxysome] + Pyruvate [peroxisome/glyoxysome]
   Genes: SLC16A1 or SLC16A7
   MetaNetX MNXR103385

2. D-Alanine transport to perixosome
   D-Alanine [cytosol] -> D-Alanine [peroxisome/glyoxysome]
   MetaNetX MNXR95702

3. D-Alanine Oxidase (x), EC 1.4.3.19, 1.4.3.3
   D-Alanine + H2O + O2 -> Hydrogen peroxide + Ammonium + Pyruvate  (peroxisome/glyoxysome)
   Genes: DAO
   Rhea 22691, 22689; KEGG R05861; MetaNetX MNXR97134

Subsystem: D-Alanine metabolism